Erysipelothrix_0 (cgj-tang/MAMBO_MCMC_run), a genome-scale metabolic model of Erysipelothrix rhusiopathiae ATCC 19414: subsystems with one or two reactions
The model file names no subsystems; reactions are grouped by the subsystem or pathway that their identifiers have in BiGG, VMH, KEGG or MetaCyc, so a group may be only a fragment of its pathway.

Flavone and flavonol biosynthesis
- UDP-apiose + Cosmetin ⇌ UDP + Apiin in the cytosol_0. UDP apiose apigenin 7 O beta D glucoside 2 O beta D apiofuranosyltransferase (EC 2.4.2.25), encoded by fig|525280.3.peg.1582.

Methane metabolism
- ATP + D-fructose-6-phosphate ⇌ ADP + H+ + D-fructose-1,6-bisphosphate in the cytosol_0. ATP:D-fructose-6-phosphate 1-phosphotransferase (EC 2.7.1.11), encoded by (fig|525280.3.peg.743) or (fig|525280.3.peg.1267).
- D-fructose-1,6-bisphosphate ⇌ Glycerone-phosphate + Glyceraldehyde3-phosphate in the cytosol_0. D fructose 1 6 bisphosphate D glyceraldehyde 3 phosphate lyase glycerone phosphate forming (EC 4.1.2.13), encoded by fig|525280.3.peg.145.

(aminomethyl)phosphonate degradation
- H2O + PPi → 2 Phosphate + H+ in the cytosol_0. diphosphate phosphohydrolase (EC 3.6.1.1), encoded by fig|525280.3.peg.1235.

Vitamin B6 metabolism
- H2O + NAD + D-Erythrose4-phosphate → NADH + 2 H+ + 4-Phosphoerythronate in the cytosol_0. D-erythrose 4-phosphate:NAD+ oxidoreductase (EC 1.2.1.72), encoded by fig|525280.3.peg.241.
- L-Glutamine + Glyceraldehyde3-phosphate + D-Ribulose5-phosphate → 3 H2O + Phosphate + Pyridoxal phosphate + L-Glutamate + H+ in the cytosol_0. Pyridoxal 5 phosphate synthase, encoded by unknown gene.

beta-Alanine metabolism
- H2O + N-Acetyl-beta-alanine ⇌ Acetate + beta-Alanine in the cytosol_0. N-Acetyl-beta-alanine amidohydrolase (EC 3.5.1.21), encoded by fig|525280.3.peg.553.
- NADH + 2 H+ + beta-Alanine ⇌ H2O + NAD + 3-Aminopropanal in the cytosol_0. 3 aminopropanal NAD oxidoreductase (EC 1.2.1.-, 1.2.1.19, 1.2.1.3), encoded by fig|525280.3.peg.114.

Phosphonate and phosphinate metabolism
- CTP + Ciliatine ⇌ PPi + H+ + CMPciliatine in the cytosol_0. CTP:ethanolamine-phosphate cytidylyltransferase (EC 2.7.7.14), encoded by fig|525280.3.peg.818.

iron reduction and absorption
- NAD + H+ + 2 Fe2+ ⇌ NADH + 2 fe3 in the cytosol_0. Fe2 NAD oxidoreductase (EC 1.16.1.7), encoded by fig|525280.3.peg.626.

Taurine and hypotaurine metabolism
- ATP + Acetate ⇌ ADP + Acetylphosphate in the cytosol_0. ATP:acetate phosphotransferase (EC 2.7.2.1, 2.7.2.15), encoded by fig|525280.3.peg.826.
- Phosphate + Acetyl-CoA ⇌ CoA + Acetylphosphate in the cytosol_0. acetyl CoA phosphate acetyltransferase (EC 2.3.1.8), encoded by fig|525280.3.peg.1476.

2-deoxy-D-glucose 6-phosphate degradation
- NAD + 2-Deoxy-D-gluconate ⇌ NADH + H+ + 3-Dehydro-2-deoxy-D-gluconate in the cytosol_0. 2-deoxy-D-gluconate 3-dehydrogenase (EC 1.1.1.125), encoded by fig|525280.3.peg.533.

pyruvate fermentation to opines
- H2O + NAD + beta-Alanopine ⇌ NADH + Pyruvate + H+ + beta-Alanine in the cytosol_0. N D 1 carboxyethyl beta alanine NAD oxidoreductase beta alanine forming (EC 1.5.1.26), encoded by (fig|525280.3.peg.758) or (fig|525280.3.peg.1413).

Phenylalanine metabolism
- NAD + CoA + Acetaldehyde ⇌ NADH + Acetyl-CoA + H+ in the cytosol_0. acetaldehyde:NAD+ oxidoreductase (CoA-acetylating) (EC 1.2.1.10), encoded by fig|525280.3.peg.434.

Fatty Acid Degradation
- 2 Acetyl-CoA ⇌ CoA + Acetoacetyl-CoA in the cytosol_0. Acetyl-CoA:acetyl-CoA C-acetyltransferase (EC 2.3.1.9), encoded by (fig|525280.3.peg.139) or (fig|525280.3.peg.139).
- NAD + 1-Alcohol ⇌ NADH + H+ + RCHO in the cytosol_0. primary_alcohol:NAD+ oxidoreductase (EC 1.1.1.1, 1.1.1.71), encoded by (fig|525280.3.peg.128) or (fig|525280.3.peg.434).

L-proline biosynthesis II (from arginine)
- H2O + 2 H+ + Citrulline ⇌ CO2 + NH3 + Ornithine in the cytosol_0. L-Citrulline N5-carbamoyldihydrolase (EC 3.5.1.20), encoded by fig|525280.3.peg.1458.

Steroid biosynthesis
- S-Adenosyl-L-methionine + Cycloartenol ⇌ S-Adenosyl-homocysteine + H+ + 24-Methylenecycloartanol in the cytosol_0. rxn07312 (EC 2.1.1.41), encoded by fig|525280.3.peg.757.
- S-Adenosyl-L-methionine + Zymosterol ⇌ S-Adenosyl-homocysteine + H+ + Fecosterol in the cytosol_0. S-Adenosyl-L-methionine:zymosterol C-methyltransferase (EC 2.1.1.41), encoded by fig|525280.3.peg.757.

fructan biosynthesis
- 2 Sucrose ⇌ D-Glucose + 1F-beta-D-Fructosylsucrose in the cytosol_0. sucrose sucrose 1 beta D fructosyltransferase (EC 2.4.1.99), encoded by fig|525280.3.peg.753.

citrate lyase activation
- ATP + Dephospho-CoA ⇌ Adenine + 2'-(5''-triphosphoribosyl)-3'-dephospho-CoA in the cytosol_0. ATP 3 dephospho CoA 5 triphosphoribosyltransferase (EC 2.4.2.52, 2.7.8.25), encoded by (fig|525280.3.peg.1104) or (fig|525280.3.peg.37) or (fig|525280.3.peg.169).

Butirosin and neomycin biosynthesis
- NADH + FMN + 2 H+ → NAD + FMNH2 in the cytosol_0. FMNH2:NAD+ oxidoreductase (EC 1.5.1.-, 1.5.1.29, 1.5.1.39), encoded by fig|525280.3.peg.259.

Clavulanic acid biosynthesis
- L-Arginine + Glyceraldehyde3-phosphate ⇌ Phosphate + H+ + L-N2-(2-Carboxyethyl)arginine in the cytosol_0. rxn03762 (EC 2.5.1.66), encoded by fig|525280.3.peg.151.

Riboflavin metabolism
- ATP + Riboflavin ⇌ ADP + FMN + H+ in the cytosol_0. ATP:riboflavin 5'-phosphotransferase (EC 2.7.1.26), encoded by (fig|525280.3.peg.854) and (fig|525280.3.peg.854).
- ATP + FMN → PPi + FAD in the cytosol_0. ATP:FMN adenylyltransferase (EC 2.7.7.2), encoded by (fig|525280.3.peg.854) and (fig|525280.3.peg.854).

Carbon fixation in photosynthetic organisms
- Sedoheptulose 1,7-bisphosphate ⇌ Glycerone-phosphate + D-Erythrose4-phosphate in the cytosol_0. Sedoheptulose 1,7-bisphosphate D-glyceraldehyde-3-phosphate-lyase (EC 4.1.2.-, 4.1.2.13), encoded by fig|525280.3.peg.145.
- D-fructose-6-phosphate + Glyceraldehyde3-phosphate ⇌ D-Xylulose5-phosphate + D-Erythrose4-phosphate in the cytosol_0. D Fructose 6 phosphate D glyceraldehyde 3 phosphate glycolaldehyde transferase (EC 2.2.1.1), encoded by fig|525280.3.peg.198.

Synthesis and degradation of ketone bodies
- H2O + Acetyl-CoA + Acetoacetyl-CoA → CoA + H+ + HMG-CoA in the cytosol_0. acetyl CoA acetoacetyl CoA C acetyltransferase thioester hydrolysing carboxymethyl forming (EC 2.3.3.10, 4.1.3.5), encoded by fig|525280.3.peg.138.

Ether lipid metabolism
- CMP + 2 H+ + Plasmenylethanolamine ⇌ CDPethanolamine + 1-Alkenyl-2-acylglycerol in the cytosol_0. rxn07261 (EC 2.7.8.1), encoded by fig|525280.3.peg.1161.
- CDPethanolamine + 1-Alkyl-2-acylglycerol ⇌ CMP + 2 H+ + 1-Alkyl-2-acylglycerophosphoethanolamine in the cytosol_0. CDPethanolamine 1 alkyl 2 acylglycerol ethanolaminephosphotransferase (EC 2.7.8.1), encoded by fig|525280.3.peg.1161.

Lipoic acid metabolism
- ATP + Lipoate ⇌ PPi + Lipoyl-AMP in the cytosol_0. ATP:lipoate adenylyltransferase (EC 2.7.7.63), encoded by fig|525280.3.peg.1252.

succinoglycan biosynthesis
- UDP-galactose + Undecaprenylphosphate ⇌ UMP + alpha-D-Galactosyl-diphosphoundecaprenol in the cytosol_0. UDP galactose:undecaprenyl-phosphate galactose phosphotransferase (EC 2.7.8.6), encoded by fig|525280.3.peg.1283.

Selenocompound metabolism
- H+ + Selenophosphate + L-Seryl-tRNA(Sec) ⇌ Phosphate + L-Selenocysteinyl-tRNA(Sec) in the cytosol_0. selenophosphate L seryl tRNASec selenium transferase (EC 2.9.1.1), encoded by (fig|525280.3.peg.1587) or (fig|525280.3.peg.1341).

superoxide radicals degradation
- 2 H+ + 2 O2- → O2 + H2O2 in the cytosol_0. Superoxide:superoxide oxidoreductase (EC 1.15.1.1), encoded by fig|525280.3.peg.690.

Drug metabolism - other enzymes
- H2O + 5-Fluorodihydrouracil ⇌ H+ + 2-Fluoro-3-ureidopropionic acid in the cytosol_0. 5,6-dihydro-5-fluorouracil amidohydrolase (EC 3.5.2.2), encoded by fig|525280.3.peg.486.
- H2O + H+ + 5'-Deoxy-5-fluorocytidine ⇌ NH3 + Doxifluridine in the cytosol_0. 5'-deoxy-5-fluorocytidine aminohydrolase (EC 3.5.4.5), encoded by fig|525280.3.peg.131.

Ascorbate and aldarate metabolism
- H2O + L-Ascorbate 6-phosphate → 3-keto-L-gulonate-6-phosphate in the cytosol_0. L-ascorbate 6-phosphate lactonase (EC 3.1.1.-), encoded by fig|525280.3.peg.1025.
- Phosphate + H+ + GDP-L-galactose ⇌ GDP + L-Galactose 1-phosphate in the cytosol_0. rxn07493 (EC 2.7.7.-, 2.7.7.69), encoded by fig|525280.3.peg.1226.

superpathway of chorismate metabolism
- H2O + GTP → Formate + H+ + 7,8-Dihydroneopterin 3'-triphosphate in the cytosol_0. GTP 7,8-8,9-dihydrolase (EC 3.5.4.16), encoded by fig|525280.3.peg.872.
- 1-4-Dihydroxy-2-naphthoate + Farnesylfarnesylgeraniol → CO2 + PPi + 2-Demethylmenaquinol 8 in the cytosol_0. 1,4-dihydroxy-2-naphthoate octaprenyltransferase (EC 2.5.1.74), encoded by unknown gene.

Lysine degradation
- 2-Oxo-6-aminocaproate → H2O + H+ + delta1-Piperideine-2-carboxylate in the cytosol_0. 6-Amino-2-oxohexanoate cyclation, encoded by unknown gene.
- H2O + NADP + Lysopine ⇌ NADPH + Pyruvate + L-Lysine + H+ in the cytosol_0. N2 D 1 carboxylethyl L lysine NADP oxidoreductase L lysine forming (EC 1.5.1.16), encoded by fig|525280.3.peg.18.

Chloroalkane and chloroalkene degradation
- NAD + trans-3-Chloro-2-propene-1-ol ⇌ NADH + H+ + 3-Chloroallyl aldehyde in the cytosol_0. trans-3-Chloro-2-propene-1-ol:NAD+ oxidoreductase (EC 1.1.1.1), encoded by (fig|525280.3.peg.434) or (fig|525280.3.peg.128).
- NAD + cis-3-Chloro-2-propene-1-ol ⇌ NADH + H+ + cis-3-Chloroallyl aldehyde in the cytosol_0. cis-3-Chloro-2-propene-1-ol:NAD+ oxidoreductase (EC 1.1.1.1), encoded by (fig|525280.3.peg.434) or (fig|525280.3.peg.128).

Nitrogen metabolism
- H+ + H2CO3 ⇌ H2O + CO2 in the cytosol_0. carbonate hydro lyase carbon dioxide forming (EC 4.2.1.1), encoded by fig|525280.3.peg.902.
- H2O + NADP + Nitrite ⇌ NADPH + H+ + Nitrate in the cytosol_0. nitrite NADP oxidoreductase (EC 1.7.1.2, 1.7.1.3), encoded by fig|525280.3.peg.87.

Streptomycin biosynthesis
- H2O + Inositol 3-phosphate → Phosphate + L-Inositol in the cytosol_0. 1D myo Inositol 3 phosphate phosphohydrolase (EC 3.1.3.25), encoded by (fig|525280.3.peg.1525) or (fig|525280.3.peg.1526).
- ATP + Streptomycin ⇌ ADP + Streptomycin 6-phosphate in the cytosol_0. ATP:streptomycin 6-phosphotransferase (EC 2.7.1.72), encoded by fig|525280.3.peg.1267.

rubber biosynthesis
- Isopentenyldiphosphate + Farnesyldiphosphate → PPi + H+ + trans,trans,cis-Geranylgeranyl diphosphate in the cytosol_0. Farnesyl diphosphate Isopentenyl diphosphate farnesyl cistransferase (EC 2.5.1.-), encoded by fig|525280.3.peg.1090.

sophoraflavanone G biosynthesis
- DMAPP + Leachianone G ⇌ PPi + H+ + Sophoraflavanone G in the cytosol_0. dimethylallyl-diphosphate:leachianone-G 2''-dimethylallyltransferase (EC 2.5.1.71), encoded by fig|525280.3.peg.50.

Tropane, piperidine and pyridine alkaloid biosynthesis
- Acetyl-CoA + Pseudotropine ⇌ CoA + Acetylpseudotropine in the cytosol_0. acetyl-CoA:pseudotropine O-acetyltransferase (EC 2.3.1.186), encoded by fig|525280.3.peg.367.

Naphthalene degradation
- NAD + (2-Naphthyl)methanol ⇌ NADH + H+ + 2-Naphthaldehyde in the cytosol_0. 2 naphthylmethanol NAD oxidoreductase (EC 1.1.1.1), encoded by (fig|525280.3.peg.434) or (fig|525280.3.peg.128).
- NAD + 1-Naphthalenemethanol ⇌ NADH + H+ + 1-Naphthaldehyde in the cytosol_0. 1 hydroxymethylnaphthalene NAD oxidoreductase (EC 1.1.1.1), encoded by (fig|525280.3.peg.434) or (fig|525280.3.peg.128).

Glutathione metabolism
- H2O + Cys-Gly ⇌ Glycine + L-Cysteine in the cytosol_0. L cysteinylglycine dipeptidase (EC 3.4.11.1, 3.4.11.2, 3.4.11.23), encoded by ((fig|525280.3.peg.1425) or (fig|525280.3.peg.606)) or (fig|525280.3.peg.1256).
- L-Glutamate + Cys-Gly → H2O + GSH in the cytosol_0. glutathione gamma glutamylaminopeptidase (EC 2.3.2.2, 3.4.19.13), encoded by unknown gene.

heterolactic fermentation
- NAD + 6-Phospho-D-gluconate ⇌ NADH + CO2 + D-Ribulose5-phosphate in the cytosol_0. rxn11040 (EC 1.1.1.343, 1.1.1.44), encoded by fig|525280.3.peg.1233.

superpathway of phospholipid biosynthesis II (plants)
- CTP + N-Methylethanolamine phosphate ⇌ PPi + CDP-N-methylethanolamine in the cytosol_0. CTP:N-methylethanolamine-phosphate cytidylyltransferase (EC 2.7.7.57), encoded by (fig|525280.3.peg.183) or (fig|525280.3.peg.884).

ATP biosynthesis
- ADP [cytosol_0] + Phosphate [cytosol_0] + 4 H+ [extracellular_0] ⇌ H2O [cytosol_0] + ATP [cytosol_0] + 3 H+ [cytosol_0]. F1 ATPase (EC 3.6.3.14, 7.1.2.2), encoded by unknown gene and (fig|525280.3.peg.1317) and (fig|525280.3.peg.1319) and unknown genes and (fig|525280.3.peg.1318) and (fig|525280.3.peg.1320) and (fig|525280.3.peg.1316).

Geraniol degradation
- 3-Hydroxy-3-(4-methylpent-3-en-1-yl)glutaryl-CoA ⇌ Acetate + 7-Methyl-3-oxo-6-octenoyl-CoA in the cytosol_0. 3 hydroxy 3 4 methylpent 3 en 1 ylglutaryl CoA acetate lyase 7 methyl 3 oxooct 6 enoyl CoA forming (EC 4.1.3.26, 4.1.3.4), encoded by fig|525280.3.peg.509.

D-Alanine metabolism
- L-Alanine ⇌ D-Alanine in the cytosol_0. alanine racemase (EC 5.1.1.1), encoded by (fig|525280.3.peg.7) or (fig|525280.3.peg.1078).
- ATP + 2 D-Alanine → ADP + Phosphate + H+ + Ala-Ala in the cytosol_0. D-AlanineD-Alanine ligase (ADP-forming) (EC 6.3.2.4), encoded by unknown gene.

Penicillin and cephalosporin biosynthesis
- H2O + Penam ⇌ H+ + Penicilloic acid in the cytosol_0. Penicillin hydrolase (EC 3.5.2.6), encoded by fig|525280.3.peg.486.

Citrate cycle (TCA cycle)
- L-Malate ⇌ H2O + Fumarate in the cytosol_0. S malate hydro lyase fumarate forming (EC 4.2.1.2), encoded by fig|525280.3.peg.1016.

Lipopolysaccharide biosynthesis
- CTP + KDO → PPi + H+ + CMP-KDO in the cytosol_0. CTP:3-deoxy-D-manno-octulosonate cytidylyltransferase (EC 2.7.7.38), encoded by fig|525280.3.peg.1089.

superpathway of methylglyoxal degradation
- D-Lactate + Ubiquinone-8 → Pyruvate + Ubiquinol-8 in the cytosol_0. D-lactate dehydrogenase (EC 1.1.-.-, 1.1.2.4, 1.1.5.-), encoded by (fig|525280.3.peg.335) or (fig|525280.3.peg.1005) or (fig|525280.3.peg.5).

aerobic respiration I (cytochrome c)
- NADH + H+ + Ubiquinone-8 → NAD + Ubiquinol-8 in the cytosol_0. dihydronicotinamide adenine dinucleotide coenzyme Q reductase (EC 1.6.5.2, 1.6.5.3, 1.6.5.9), encoded by fig|525280.3.peg.803.

lactose degradation II
- H2O + 3-Ketolactose ⇌ beta-D-Glucose + 3-Keto-beta-D-galactose in the cytosol_0. 3-Ketolactose galactohydrolase (EC 3.2.1.23), encoded by fig|525280.3.peg.967.

Carotenoid biosynthesis
- Violaxanthin ⇌ Neoxanthin in the cytosol_0. violaxanthin-neoxanthin isomerase (epoxide-opening) (EC 5.3.99.9), encoded by (fig|525280.3.peg.1254) or (fig|525280.3.peg.1232).
- 9'-cis-Neoxanthin ⇌ 9-cis-Violaxanthin in the cytosol_0. violaxanthin neoxanthin isomerase epoxide opening (EC 5.3.99.9), encoded by (fig|525280.3.peg.1254) or (fig|525280.3.peg.1232).

Cyanoamino acid metabolism
- (Z)-Phenylacetaldehyde oxime ⇌ H2O + Benzyl cyanide in the cytosol_0. (Z)-phenylacetaldehyde-oxime hydro-lyase (EC 4.99.1.7), encoded by (fig|525280.3.peg.1078) or (fig|525280.3.peg.7).

Metabolism of xenobiotics by cytochrome P450
- NADH + H+ + Chloral hydrate ⇌ H2O + NAD + Trichloroethanol in the cytosol_0. Trichloroethanol:NAD+ oxidoreductase (EC 1.1.1.1), encoded by (fig|525280.3.peg.128) or (fig|525280.3.peg.434).

Glycosphingolipid biosynthesis - ganglio series
- CMP-N-acetylneuraminate + GM3 ⇌ CMP + H+ + GD3 in the cytosol_0. CMP N acetylneuraminate alpha N acetylneuraminyl 2 3 beta D galactoside alpha 2 8 N acetylneuraminyltransferase (EC 2.4.99.8), encoded by fig|525280.3.peg.861.
- H2O + GM1 ⇌ Galactose + GM2 in the cytosol_0. D Galactosyl N acetyl D galactosaminyl N acetylneuraminyl D galactosyl D glucosylceramide galactohydrolase (EC 3.2.1.23), encoded by fig|525280.3.peg.967.

Benzoate degradation
- H+ + 4-Carboxymuconolactone → CO2 + 3-oxoadipate-enol-lactone in the cytosol_0. 4-Carboxymuconolactone carboxy-lyase (EC 4.1.1.44), encoded by fig|525280.3.peg.435.
- H2O + NAD + CO2 + Quinol → NADH + O2 + 2 H+ + 4-Hydroxybenzoate in the cytosol_0. 4 hydroxybenzoate NADH oxygen oxidoreductase 1 hydroxylating decarboxylating (EC 1.14.13.64), encoded by unknown gene.

long-chain fatty acid activation
- ATP + CoA + ocdca → PPi + AMP + H+ + strcoa in the cytosol_0. acyl coenzyme A ligase (EC 6.2.1.3), encoded by fig|525280.3.peg.1467.
- ATP + CoA + Myristic acid → PPi + AMP + H+ + Myristoyl-CoA in the cytosol_0. acyl coenzyme A ligase (EC 6.2.1.3), encoded by fig|525280.3.peg.1467.

C5-Branched dibasic acid metabolism
- CO2 + 2-Oxobutyrate ⇌ H+ + Methyloxaloacetate in the cytosol_0. methyloxaloacetate carboxy lyase 2 oxobutanoate forming (EC 4.1.1.3), encoded by fig|525280.3.peg.250.

Tyrosine metabolism
- NAD + 3,4-Dihydroxyphenylethyleneglycol ⇌ NADH + H+ + 3,4-Dihydroxymandelaldehyde in the cytosol_0. 3,4-Dihydroxyphenylethyleneglycol:NAD+ oxidoreductase (EC 1.1.1.1), encoded by (fig|525280.3.peg.434) or (fig|525280.3.peg.128).

sedoheptulose bisphosphate bypass
- ATP + Sedoheptulose7-phosphate ⇌ ADP + H+ + Sedoheptulose 1,7-bisphosphate in the cytosol_0. ATP:Sedoheptulose 7-phosphate 1-phosphotransferase (EC 2.7.1.11), encoded by (fig|525280.3.peg.743) or (fig|525280.3.peg.1267).

Polyketide sugar unit biosynthesis
- dTDP-4-amino-4,6-dideoxy-D-glucose ⇌ NH3 + dTDP-3-oxo-4,6-dideoxy-D-glucose in the cytosol_0. dTDP-4-amino-4,6-dideoxy-D-glucose ammonia-lyase(dTDP-3-oxo-4,6-dideoxy-D-glucose-forming) (EC 4.3.1.-), encoded by fig|525280.3.peg.476.

pentose phosphate pathway (oxidative branch) I
- NADP + D-glucose-6-phosphate ⇌ NADPH + H+ + 6-phospho-D-glucono-1-5-lactone in the cytosol_0. D glucose 6 phosphate NADP 1 oxidoreductase (EC 1.1.1.363, 1.1.1.49), encoded by fig|525280.3.peg.1234.

2'-deoxymugineic acid phytosiderophore biosynthesis
- 3 S-Adenosyl-L-methionine ⇌ 4 H+ + 3 5-Methylthioadenosine + Nicotianamine in the cytosol_0. S adenosyl L methionine S adenosyl L methionine 3 amino 3 carboxypropyltransferase (EC 2.5.1.43), encoded by fig|525280.3.peg.1221.

L-leucine degradation I
- NAD + CoA + 4MOP → NADH + CO2 + Isovaleryl-CoA in the cytosol_0. 4 methyl 2 oxopentanoate NAD oxidoreductase CoA mehtylpropanoylating (EC 1.2.1.25), encoded by unknown gene.

glycine betaine biosynthesis IV (from glycine)
- S-Adenosyl-homocysteine + H+ + BET → S-Adenosyl-L-methionine + Dimethylglycine in the cytosol_0. S-adenosyl-L-methionine:N,N-dimethylglycine N-methyltransferase (EC 2.1.1.-, 2.1.1.157, 2.1.1.161), encoded by unknown gene.
- S-Adenosyl-homocysteine + H+ + Dimethylglycine → S-Adenosyl-L-methionine + Sarcosine in the cytosol_0. S-adenosyl-L-methionine:sarcosine N-methyltransferase (EC 2.1.1.-, 2.1.1.156, 2.1.1.157), encoded by unknown gene.

Valine, leucine and isoleucine biosynthesis
- H2O + NAD + L-Isoleucine → NADH + NH3 + H+ + 3MOP in the cytosol_0. L-Isoleucine:NAD+ oxidoreductase(deaminating) (EC 1.4.1.9), encoded by unknown gene.

L-isoleucine degradation I
- NAD + CoA + 3MOP → NADH + CO2 + 2-Methylbutyryl-CoA in the cytosol_0. S 3 methyl 2 oxopentanoate NAD 2 oxidoreductase CoA methylbutanoylating (EC 1.2.1.-, 1.2.1.25), encoded by unknown gene.

enterobacterial common antigen biosynthesis
- UDP-N-acetylglucosamine + Undecaprenylphosphate → UMP + Undecaprenyl diphospho N-acetyl-glucosamine in the cytosol_0. UDP N acetyl D glucosamine undecaprenyl phosphate N acetyl D glucosamine phosphotransferase (EC 2.7.8.33), encoded by unknown gene.

trehalose biosynthesis I
- UDP + Trehalose 6-phosphate → UDP-glucose + D-glucose-6-phosphate in the cytosol_0. UDPglucose:D-glucose-6-phosphate 1-alpha-D-glucosyltransferase (EC 2.4.1.15), encoded by unknown gene.

poly(ribitol phosphate) wall teichoic acid biosynthesis I (B. subtilis)
- UDP-N-acetyl-D-mannosamine + Undecaprenyl diphospho N-acetyl-glucosamine → UDP + N-Acetyl-beta-D-mannosaminyl-1,4-N-acetyl-D- glucosaminyldiphosphoundecaprenol in the cytosol_0. UDP N acetyl D mannosamine N acetyl beta D glucosaminyldiphosphoundecaprenol beta 1 4 N acetylmannosaminyltransferase (EC 2.4.1.187), encoded by unknown gene.